Benzoate degradation (catBCIJFD Operon activation) (SMP0536754)

Organism: Edwardsiella tarda ATCC 23685
Category: Metabolite Pathway / Metabolic
Propagated by homology from SMP0290490

Summary:
The benzoate degradation pathway involves the conversion of benzoate into intermediates that can enter central metabolic pathways such as the TCA cycle. This process is mediated by the catBCIJFD operon, which encodes enzymes responsible for the ortho-cleavage pathway of catechol, a key intermediate in benzoate catabolism. The catBCIJFD operon is made up of 6 genes (catB, catC, catI, catJ, catF and catD). It is regulated by two genes outside of the operon - CatM and an adjacent gene, benM, which encode LysR-type transcriptional regulators that can act both as activators and repressors of the catBCIJFD operon. cis,cis-muconate (CCM), produced from catechol ring cleavage, interacts with the LysR-type transcriptional regulator, to activate expression catBCIJFD operon. catB encodes Muconate cycloisomerase 1, an enzyme that converts cis,cis-muconate (a product of catechol cleavage) into muconolactone, catC encodes Muconolactone Delta-isomerase, which converts muconolactone into beta-ketoadipate enol-lactone, catD encodes β-ketoadipate enol-lactone hydrolase II also referred to as 3-oxoadipate enol-lactonase 2, which catalyzes the formation of beta-ketoadipate from beta-ketoadipate enol-lactone, catI and catJ encode 3-oxoadipate CoA-transferase subunit A and 3-oxoadipate CoA-transferase subunit B, which catalyze conversion of beta-ketoadipate to beta-ketoadipyl-CoA and lastly, catF encodes Beta-ketoadipyl-CoA thiolase, which converts beta-ketoadipyl-CoA into Succinyl-CoA and Acetyl-CoA which can then enter the TCA cycle.